Fatty acid oxidation in Bacillus subtilis str. 168
Subsystem of AGORA 1.03 Bacillus subtilis str. 168, a genome-scale metabolic model of Bacillus subtilis str. 168. It holds 8 reactions and 10 genes.

1. acetyl-CoA C-acyltransferase (butanoyl-CoA) (r) (ACACT2r), EC 2.3.1.16, 2.3.1.9
   Acetyl-CoA + Butanoyl-CoA <=> 3-Oxohexanoyl-CoA + CoA  (cytosol)
   Genes: g.423.peg.1321 or (g.423.peg.952 or g.423.peg.2806) or (g.423.peg.952 or g.423.peg.2806)

2. acetyl-CoA C-acyltransferase (hexanoyl-CoA) (r) (ACACT3r), EC 2.3.1.9
   Acetyl-CoA + Hexanoyl-CoA (n-C6:0CoA) <=> 3-Oxooctanoyl-CoA + CoA  (cytosol)
   Genes: g.423.peg.1321 or (g.423.peg.2806 or g.423.peg.952)

3. acetyl-CoA C-acyltransferase (octanoyl-CoA) (r) (ACACT4r), EC 2.3.1.16, 2.3.1.9
   Acetyl-CoA + Octanoyl-CoA (n-C8:0CoA) <=> 3-Oxodecanoyl-CoA + CoA  (cytosol)
   Genes: g.423.peg.1321 or (g.423.peg.2806 or g.423.peg.952)

4. acetyl-CoA C-acyltransferase (decanoyl-CoA) (r) (ACACT5r), EC 2.3.1.9
   Acetyl-CoA + Decanoyl-CoA (n-C10:0CoA) <=> 3-Oxododecanoyl-CoA + CoA  (cytosol)
   Genes: g.423.peg.1321 or (g.423.peg.2806 or g.423.peg.952)

5. acetyl-CoA C-acyltransferase (dodecanoyl-CoA) (r) (ACACT6r), EC 2.3.1.16, 2.3.1.9
   Acetyl-CoA + Dodecanoyl-CoA (n-C12:0CoA) <=> 3-Oxotetradecanoyl-CoA + CoA  (cytosol)
   Genes: g.423.peg.1321 or (g.423.peg.952 or g.423.peg.2806)

6. acetyl-CoA C-acyltransferase (tetradecanoyl-CoA) (r) (ACACT7r), EC 2.3.1.155, 2.3.1.16, 2.3.1.9
   Acetyl-CoA + Tetradecanoyl-CoA (n-C14:0CoA) <=> 3-oxopalmitoyl-CoA(4-) + CoA  (cytosol)
   Genes: g.423.peg.1321 or (g.423.peg.2806 or g.423.peg.952)

7. Acetyl Coenzyme A Acp Transacylase (ACOATA), EC 2.3.1.-, 2.3.1.179, 2.3.1.180
   acyl carrier protein + Acetyl-CoA <=> Acetyl-ACP + CoA  (cytosol)
   Genes: (g.423.peg.649 or g.423.peg.816) and g.423.peg.72

8. Malonyl Coenzyme A-Acp Transacylase (MCOATA), EC 2.3.1.-, 2.3.1.0, 2.3.1.39
   acyl carrier protein + Malonyl-CoA <=> CoA + Malonyl-[acyl-carrier protein]  (cytosol)
   Genes: g.423.peg.354 or g.423.peg.924 or g.423.peg.3 or g.423.peg.136